One subsystem of Lactobacillus plantarum strain RI-507 (Tjmoutinho/Lactobacillus), a genome-scale metabolic model of Lactiplantibacillus plantarum: 5 reactions and 6 genes.
The model file names no subsystems; reactions are grouped by the subsystem or pathway that their identifiers have in BiGG, VMH, KEGG or MetaCyc, so a group may be only a fragment of its pathway.

- dTDPglucose => H2O + dTDP-4-oxo-6-deoxy-D-glucose in the cytosol. dTDPglucose 4,6-hydro-lyase (EC 4.2.1.46), encoded by 1590_._372_._peg_._3319.
- H2O + Inositol 3-phosphate => Phosphate + L-Inositol in the cytosol. 1D-myo-Inositol 3-phosphate phosphohydrolase (EC 3.1.3.25), encoded by 1590_._372_._peg_._3008.
- NAD + L-Inositol <=> NADH + H+ + 2-Inosose in the cytosol. myo-Inositol:NAD+ 2-oxidoreductase (EC 1.1.1.18), encoded by 1590_._372_._peg_._573.
- ATP + Streptomycin <=> ADP + Streptomycin 6-phosphate in the cytosol. ATP:streptomycin 6-phosphotransferase (EC 2.7.1.72), encoded by 1590_._372_._peg_._1978 or 1590_._372_._peg_._3451.
- ATP + D-Glucose <=> ADP + H+ + D-glucose-6-phosphate in the cytosol. ATP:D-glucose 6-phosphotransferase (EC 2.7.1.1, 2.7.1.2), encoded by 1590_._372_._peg_._2785.

Subsystem: Streptomycin biosynthesis